urea degradation I in an organism or community that the file does not name
Subsystem of GCA_000742135.1 (dienerlab/2026_strain_course), a genome-scale metabolic model of an organism or community that the file does not name. It holds 3 reactions and 2 genes.

- ATP + Urea + H2CO3 -> Phosphate + H+ + ADP + Allophanate in the cytosol. Urea:carbon-dioxide ligase (ADP-forming) (EC 6.3.4.6), encoded by KN046818_1_1206.
- 2 H+ + Carbamate <-> CO2 + NH3 in the cytosol. carbamate hydro-lyase (EC 3.5.1.110), encoded by KN046818_1_1507.
- H2O + CO2 + ATP + Urea -> Phosphate + 2 H+ + ADP + Allophanate in the cytosol. Urea carboxylase (EC 6.3.4.6), encoded by KN046818_1_1206.

Genes: KN046818_1_1206, KN046818_1_1507